Monobactam biosynthesis - Idiomarina sp. OXR-189
KEGG pathway idx00261
Organism: Idiomarina sp. OXR-189 (Prokaryotes > Bacteria > other Gammaproteobacteria > Idiomarina)
Derived from the reference map by orthology, which does not show that the pathway is active here.
Only part of this genome's gene assignments is listed here.
Class: Metabolism > Biosynthesis of other secondary metabolites

[Reactions]
  (2S,4S)-4-Hydroxy-2,3,4,5-tetrahydrodipicolinate => 2,3,4,5-Tetrahydrodipicolinate. 2,3,4,5-Tetrahydrodipicolinate + NAD+ + H2O <=> (2S,4S)-4-Hydroxy-2,3,4,5-tetrahydrodipicolinate + NADH + H+ (R04198, EC 1.17.1.8). Catalysed by 4-hydroxy-tetrahydrodipicolinate reductase: dapB (UM402_04785).
  (2S,4S)-4-Hydroxy-2,3,4,5-tetrahydrodipicolinate => 2,3,4,5-Tetrahydrodipicolinate. 2,3,4,5-Tetrahydrodipicolinate + NADP+ + H2O <=> (2S,4S)-4-Hydroxy-2,3,4,5-tetrahydrodipicolinate + NADPH + H+ (R04199, EC 1.17.1.8). Catalysed by 4-hydroxy-tetrahydrodipicolinate reductase: dapB.
